Lactobacillus rhamnosus strain Lrh45 (Tjmoutinho/Lactobacillus): Exchange and demand reactions
Organism: Lacticaseibacillus rhamnosus
106 reactions.

Boundary reactions, extracellular, both ways: H+; L-methionine R-oxide; Pb; Glycine; L-alanylglycine; ala-L-Thr-L; ala-L-glu-L; Salicin; Cd2+; GLUM; D-Fructose; Glycerol-3-phosphate; H2O; Cu2+; D-Mannitol; Cys-Gly; GLCN; NH3; hexanesulfonate; Fe2+; Maltose; Glycerol; Gly-Met; Phosphate; L-Methionine; Choline sulfate; Zn2+; Choline; L-Histidine; ala-L-asp-L; Sucrose; Melibiose; ethanesulfonate; Dulcose; Taurine; Gly-Phe; D-Serine; L-Serine; Xylose; D-Methionine; N-Acetyl-D-glucosamine; Butyro-betaine; Gly-Cys; Ursin; LACT; XAN; Gly-Gln; Riboflavin; Amylotriose; Sorbitol; D-Alanine; Mg; D-Mannose; Isethionate; butanesulfonate; L-Lysine; BET; Gly-Tyr; fe3; Na+; Mn2+; Co2+; ARSENOBETAINE; L-Methionine S-oxide; Hg2+; Ala-Leu; L-Cysteate; gly-asp-L; D-Glucose; MOPS; TRHL; crotonobetaine; Sulfoacetate; gly-pro-L; Maltohexaose; Gly-Leu; O2; gly-glu-L; methanesulfonate; Ala-Gln; Uracil; L-Glutamine; met-L-ala-L; gly-asn-L; K+; Ala-His; Thiamin; CELB; L-Inositol; CO2; Cl-; Ca2+; Menaquinone 7; Heme; Palmitate; Sulfate; Folate; L-Isoleucine; L-Valine; ocdca; L-Tryptophan; Nicotinamide ribonucleotide; CoA; L-Arginine; Spermidine.

Boundary reactions, cytosol, both ways: Biomass.